259.5 (emmamglass/ProbioticsAndWomensHealth): Arachidonic acid metabolism
Organism: Sphingobacterium thalpophilum
3 reactions and 6 genes.
The model file names no subsystems; reactions are grouped by the subsystem or pathway that their identifiers have in BiGG, VMH, KEGG or MetaCyc, so a group may be only a fragment of its pathway.
Identifiers like fli:Fleli_0601 are KEGG genes, often of other species, which seem to stand in for this genome's matching genes.

1. (7E,9E,11Z,14Z)-(5S,6S)-5,6-Epoxyicosa-7,9,11,14-Tetraenoate Hydrolase (rxn02192_c), EC 3.3.2.6
   Leukotriene B4 => LTA4 + H2O  (cytosol)
   Genes: fli:Fleli_0601

2. Glutathione: 15-HPETE oxidoreductase (rxn04841_c), EC 1.11.1.9
   15(S)-HPETE + 2 GSH => Oxidized glutathione + 15(S)-HETE + H2O  (cytosol)
   Genes: ahs:AHALO_1654 or aba:Acid345_1872 or stha:NCTC11429_00566 or nde:NIDE1235 or stha:NCTC11429_04448

3. Glutathione: 5-HPETE oxidoreductase (rxn04840_c), EC 1.11.1.9
   5(S)-HPETE + 2 GSH => 5-HETE + H2O + Oxidized glutathione  (cytosol)
   Genes: ahs:AHALO_1654 or aba:Acid345_1872 or stha:NCTC11429_00566 or nde:NIDE1235 or stha:NCTC11429_04448